One subsystem of filtered-Reactions.tbl (DriesClose/Validation-PaRMMoSaHN), a genome-scale metabolic model of an organism or community that the file does not name: 6 reactions and 2 genes.

- NAD + Estradiol <=> H+ + NADH + Estrone in the cytosol. Estradiol-17beta:NAD+ 17-oxidoreductase (EC 1.1.1.62), encoded by KDHFCO_00465 or KDHFCO_00495.
- NADP + Estradiol <=> H+ + NADPH + Estrone in the cytosol. Estradiol-17beta:NADP+ 17-oxidoreductase (EC 1.1.1.62), encoded by KDHFCO_00465 or KDHFCO_00495.
- NAD + Estriol <=> H+ + NADH + 16alpha-Hydroxyestrone in the cytosol. Estriol:NAD+ 17-oxidoreductase (EC 1.1.1.62), encoded by KDHFCO_00465 or KDHFCO_00495.
- NADP + Estriol <=> H+ + NADPH + 16alpha-Hydroxyestrone in the cytosol. Estriol:NADP+ 17-oxidoreductase (EC 1.1.1.62), encoded by KDHFCO_00465 or KDHFCO_00495.
- NAD + 11beta-Hydroxytestosterone <=> H+ + NADH + 4-Androsten-11beta-ol-3,17-dione in the cytosol. 11beta,17beta-dihydroxy-4-androsten-3-one:NAD+ 17-oxidoreductase (EC 1.1.1.62), encoded by KDHFCO_00465 or KDHFCO_00495.
- NADP + 11beta-Hydroxytestosterone <=> H+ + NADPH + 4-Androsten-11beta-ol-3,17-dione in the cytosol. 11beta,17beta-dihydroxy-4-androsten-3-one:NADP+ 17-oxidoreductase (EC 1.1.1.62), encoded by KDHFCO_00465 or KDHFCO_00495.

Subsystem: estradiol biosynthesis I (via estrone)